A KEGG organism pathway
Organism: Neomoorella thermoacetica DSM 2955 (Prokaryotes > Bacteria > Clostridia > Neomoorella)
Derived from the reference map by orthology, which does not show that the pathway is active here.

Reaction sequence 1
(1) Pyruvate => (S)-2-Acetolactate. (S)-2-Acetolactate + CO2 <=> 2 Pyruvate (R00226, EC 2.2.1.6). Catalysed by acetolactate synthase I/II/III large subunit: ilvB1 (MOTHA_c23950), ilvB2 (MOTHA_c23970); acetolactate synthase I/III small subunit: ilvH (MOTHA_c23960).
(2) (S)-2-Acetolactate <=> 3-Hydroxy-3-methyl-2-oxobutanoic acid (R05071, EC 1.1.1.86). Catalysed by ketol-acid reductoisomerase: ilvC (MOTHA_c14220).
(3) 3-Hydroxy-3-methyl-2-oxobutanoic acid => (R)-2,3-Dihydroxy-3-methylbutanoate. (R)-2,3-Dihydroxy-3-methylbutanoate + NADP+ <=> 3-Hydroxy-3-methyl-2-oxobutanoic acid + NADPH + H+ (R04440, EC 1.1.1.86). Catalysed by ketol-acid reductoisomerase: ilvC.
  Alternative to steps 2-3: (S)-2-Acetolactate => (R)-2,3-Dihydroxy-3-methylbutanoate. (R)-2,3-Dihydroxy-3-methylbutanoate + NADP+ <=> (S)-2-Acetolactate + NADPH + H+ (R04439, EC 1.1.1.86). Catalysed by ketol-acid reductoisomerase: ilvC.
(4) (R)-2,3-Dihydroxy-3-methylbutanoate => 3-Methyl-2-oxobutanoic acid. (R)-2,3-Dihydroxy-3-methylbutanoate <=> 3-Methyl-2-oxobutanoic acid + H2O (R04441, EC 4.2.1.9). Catalysed by dihydroxy-acid dehydratase: ilvD (MOTHA_c23980).
(5) 3-Methyl-2-oxobutanoic acid <=> L-Valine. L-Valine + 2-Oxoglutarate <=> 3-Methyl-2-oxobutanoic acid + L-Glutamate (R01214, EC 2.6.1.42). Catalysed by branched-chain amino acid aminotransferase: ilvE2 (MOTHA_c23990).
(6) New starting compound: 2-Oxobutanoate => (S)-2-Aceto-2-hydroxybutanoate. Pyruvate + 2-Oxobutanoate <=> (S)-2-Aceto-2-hydroxybutanoate + CO2 (R08648, EC 2.2.1.6). Catalysed by acetolactate synthase I/II/III large subunit: ilvB1, ilvB2; acetolactate synthase I/III small subunit: ilvH.
(7) (S)-2-Aceto-2-hydroxybutanoate <=> (R)-3-Hydroxy-3-methyl-2-oxopentanoate (R05069, EC 1.1.1.86). Catalysed by ketol-acid reductoisomerase: ilvC.
(8) (R)-3-Hydroxy-3-methyl-2-oxopentanoate => (R)-2,3-Dihydroxy-3-methylpentanoate. (R)-2,3-Dihydroxy-3-methylpentanoate + NADP+ <=> (R)-3-Hydroxy-3-methyl-2-oxopentanoate + NADPH + H+ (R05068, EC 1.1.1.86). Catalysed by ketol-acid reductoisomerase: ilvC.
(9) (R)-2,3-Dihydroxy-3-methylpentanoate => (S)-3-Methyl-2-oxopentanoic acid. (R)-2,3-Dihydroxy-3-methylpentanoate <=> (S)-3-Methyl-2-oxopentanoic acid + H2O (R05070, EC 4.2.1.9). Catalysed by dihydroxy-acid dehydratase: ilvD.
(10) (S)-3-Methyl-2-oxopentanoic acid <=> L-Isoleucine. L-Isoleucine + 2-Oxoglutarate <=> (S)-3-Methyl-2-oxopentanoic acid + L-Glutamate (R02199, EC 2.6.1.42). Catalysed by branched-chain amino acid aminotransferase: ilvE2.

Reaction sequence 2 (genes listed for only part of it)
(1) L-Aspartate => 4-Phospho-L-aspartate. ATP + L-Aspartate <=> ADP + 4-Phospho-L-aspartate (R00480, EC 2.7.2.4). Catalysed by aspartate kinase: lysC1 (MOTHA_c11160), lysC2 (MOTHA_c13740).
(2) 4-Phospho-L-aspartate => L-Aspartate 4-semialdehyde. L-Aspartate 4-semialdehyde + Orthophosphate + NADP+ <=> 4-Phospho-L-aspartate + NADPH + H+ (R02291, EC 1.2.1.11). Catalysed by aspartate-semialdehyde dehydrogenase: asd (MOTHA_c11150).
(3) L-Aspartate 4-semialdehyde => L-Homoserine. L-Homoserine + NAD+ <=> L-Aspartate 4-semialdehyde + NADH + H+ (R01773, EC 1.1.1.3). Catalysed by homoserine dehydrogenase: hom (MOTHA_c13770). Alternatively: L-Homoserine + NADP+ <=> L-Aspartate 4-semialdehyde + NADPH + H+ (R01775, EC 1.1.1.3). Catalysed by homoserine dehydrogenase: hom.
(4) L-Homoserine => O-Succinyl-L-homoserine. Succinyl-CoA + L-Homoserine <=> CoA + O-Succinyl-L-homoserine (R01777, EC 2.3.1.46). Catalysed by homoserine O-acetyltransferase/O-succinyltransferase: metX (MOTHA_c13780).
(5) O-Succinyl-L-homoserine => L-Cystathionine. O-Succinyl-L-homoserine + L-Cysteine <=> L-Cystathionine + Succinate (R03260, EC 2.5.1.48). Catalysed by cystathionine gamma-synthase: mccB (MOTHA_c21090).
(6) From the product of step 3: L-Homoserine => O-Phospho-L-homoserine. ATP + L-Homoserine <=> ADP + O-Phospho-L-homoserine (R01771, EC 2.7.1.39). Catalysed by homoserine kinase: thrB (MOTHA_c13750).
(7) O-Phospho-L-homoserine => L-Cystathionine. Reaction R13363. No gene is listed for this step.
(8) L-Cystathionine => L-Homocysteine. L-Cystathionine + H2O <=> L-Homocysteine + Ammonia + Pyruvate (R01286, EC 4.4.1.13). Catalysed by cysteine-S-conjugate beta-lyase: metC (MOTHA_c21100).
(9) L-Homocysteine => L-Methionine. 5-Methyltetrahydrofolate + L-Homocysteine <=> Tetrahydrofolate + L-Methionine (R00946, EC 2.1.1.13). Catalysed by 5-methyltetrahydrofolate--homocysteine methyltransferase: acsE3 (MOTHA_c12700), acsE5 (MOTHA_c22430).

Reaction sequence 3
(1) L-Aspartate => 4-Phospho-L-aspartate. Reaction R00480 (lysC1, lysC2), as in step 1 of reaction sequence 2.
(2) 4-Phospho-L-aspartate => L-Aspartate 4-semialdehyde. Reaction R02291 (asd), as in step 2 of reaction sequence 2.
(3) L-Aspartate 4-semialdehyde => (2S,4S)-4-Hydroxy-2,3,4,5-tetrahydrodipicolinate. L-Aspartate 4-semialdehyde + Pyruvate <=> (2S,4S)-4-Hydroxy-2,3,4,5-tetrahydrodipicolinate + H2O (R10147, EC 4.3.3.7). Catalysed by 4-hydroxy-tetrahydrodipicolinate synthase: dapA1 (MOTHA_c06710), dapA2 (MOTHA_c11170).
(4) (2S,4S)-4-Hydroxy-2,3,4,5-tetrahydrodipicolinate => 2,3,4,5-Tetrahydrodipicolinate. 2,3,4,5-Tetrahydrodipicolinate + NAD+ + H2O <=> (2S,4S)-4-Hydroxy-2,3,4,5-tetrahydrodipicolinate + NADH + H+ (R04198, EC 1.17.1.8). Catalysed by 4-hydroxy-tetrahydrodipicolinate reductase: dapB (MOTHA_c11120). Alternatively: 2,3,4,5-Tetrahydrodipicolinate + NADP+ + H2O <=> (2S,4S)-4-Hydroxy-2,3,4,5-tetrahydrodipicolinate + NADPH + H+ (R04199, EC 1.17.1.8). Catalysed by 4-hydroxy-tetrahydrodipicolinate reductase: dapB.
(5) 2,3,4,5-Tetrahydrodipicolinate => LL-2,6-Diaminoheptanedioate. LL-2,6-Diaminoheptanedioate + 2-Oxoglutarate <=> 2,3,4,5-Tetrahydrodipicolinate + L-Glutamate + H2O (R07613, EC 2.6.1.83). Catalysed by LL-diaminopimelate aminotransferase: dapL (MOTHA_c09310).
(6) LL-2,6-Diaminoheptanedioate <=> meso-2,6-Diaminoheptanedioate (R02735, EC 5.1.1.7). Catalysed by diaminopimelate epimerase: dapF (MOTHA_c09300).
(7) meso-2,6-Diaminoheptanedioate => L-Lysine. meso-2,6-Diaminoheptanedioate <=> L-Lysine + CO2 (R00451, EC 4.1.1.20). Catalysed by diaminopimelate decarboxylase: lysA (MOTHA_c14360).

Reaction sequence 4
(1) 5-Phospho-alpha-D-ribose 1-diphosphate => 1-(5-Phospho-D-ribosyl)-ATP. 1-(5-Phospho-D-ribosyl)-ATP + Diphosphate <=> ATP + 5-Phospho-alpha-D-ribose 1-diphosphate (R01071, EC 2.4.2.17). Catalysed by ATP phosphoribosyltransferase: hisG (MOTHA_c21610); ATP phosphoribosyltransferase regulatory subunit: hisZ (MOTHA_c21620).
(2) 1-(5-Phospho-D-ribosyl)-ATP => Phosphoribosyl-AMP. 1-(5-Phospho-D-ribosyl)-ATP + H2O <=> Phosphoribosyl-AMP + Diphosphate (R04035, EC 3.6.1.31). Catalysed by phosphoribosyl-AMP cyclohydrolase / phosphoribosyl-ATP pyrophosphohydrolase: hisE (MOTHA_c21550).
(3) Phosphoribosyl-AMP => 5-(5-Phospho-D-ribosylaminoformimino)-1-(5-phosphoribosyl)-imidazole-4-carboxamide. Phosphoribosyl-AMP + H2O <=> 5-(5-Phospho-D-ribosylaminoformimino)-1-(5-phosphoribosyl)-imidazole-4-carboxamide (R04037, EC 3.5.4.19). Catalysed by phosphoribosyl-AMP cyclohydrolase / phosphoribosyl-ATP pyrophosphohydrolase: hisE.
(4) 5-(5-Phospho-D-ribosylaminoformimino)-1-(5-phosphoribosyl)-imidazole-4-carboxamide <=> N-(5'-Phospho-D-1'-ribulosylformimino)-5-amino-1-(5''-phospho-D-ribosyl)-4-imidazolecarboxamide (R04640, EC 5.3.1.16). Catalysed by phosphoribosylformimino-5-aminoimidazole carboxamide ribotide isomerase: hisA (MOTHA_c21570).
(5) N-(5'-Phospho-D-1'-ribulosylformimino)-5-amino-1-(5''-phospho-D-ribosyl)-4-imidazolecarboxamide => D-erythro-1-(Imidazol-4-yl)glycerol 3-phosphate. N-(5'-Phospho-D-1'-ribulosylformimino)-5-amino-1-(5''-phospho-D-ribosyl)-4-imidazolecarboxamide + L-Glutamine <=> D-erythro-1-(Imidazol-4-yl)glycerol 3-phosphate + 1-(5'-Phosphoribosyl)-5-amino-4-imidazolecarboxamide + L-Glutamate (R04558, EC 4.3.2.10). Catalysed by imidazole glycerol-phosphate synthase subunit HisF: hisF (MOTHA_c21560); imidazole glycerol-phosphate synthase subunit HisH: hisH1 (MOTHA_c21580).
(6) D-erythro-1-(Imidazol-4-yl)glycerol 3-phosphate => 3-(Imidazol-4-yl)-2-oxopropyl phosphate. D-erythro-1-(Imidazol-4-yl)glycerol 3-phosphate <=> 3-(Imidazol-4-yl)-2-oxopropyl phosphate + H2O (R03457, EC 4.2.1.19). Catalysed by imidazoleglycerol-phosphate dehydratase: hisB (MOTHA_c21590).
(7) 3-(Imidazol-4-yl)-2-oxopropyl phosphate => L-Histidinol phosphate. L-Histidinol phosphate + 2-Oxoglutarate <=> 3-(Imidazol-4-yl)-2-oxopropyl phosphate + L-Glutamate (R03243, EC 2.6.1.9). Catalysed by histidinol-phosphate aminotransferase: hisC2 (MOTHA_c05450).
(8) L-Histidinol phosphate => L-Histidinol. L-Histidinol phosphate + H2O <=> L-Histidinol + Orthophosphate (R03013, EC 3.1.3.15). Catalysed by histidinol-phosphatase (PHP family): hisK (MOTHA_c08560).
(9) L-Histidinol => L-Histidinal. L-Histidinol + NAD+ <=> L-Histidinal + NADH + H+ (R03012, EC 1.1.1.23). Catalysed by histidinol dehydrogenase: hisD (MOTHA_c21600).
(10) L-Histidinal => L-Histidine. L-Histidinal + H2O + NAD+ <=> L-Histidine + NADH + H+ (R01163, EC 1.1.1.23). Catalysed by histidinol dehydrogenase: hisD.

Reaction sequence 5
(1) Phosphoenolpyruvate + D-Erythrose 4-phosphate => 2-Dehydro-3-deoxy-D-arabino-heptonate 7-phosphate. Phosphoenolpyruvate + D-Erythrose 4-phosphate + H2O <=> 2-Dehydro-3-deoxy-D-arabino-heptonate 7-phosphate + Orthophosphate (R01826, EC 2.5.1.54). Catalysed by 3-deoxy-7-phosphoheptulonate synthase: aroF1 (MOTHA_c14060), aroF3 (MOTHA_c25640).
(2) 2-Dehydro-3-deoxy-D-arabino-heptonate 7-phosphate => 3-Dehydroquinate. 2-Dehydro-3-deoxy-D-arabino-heptonate 7-phosphate <=> 3-Dehydroquinate + Orthophosphate (R03083, EC 4.2.3.4). Catalysed by 3-dehydroquinate synthase: aroB (MOTHA_c16320).
(3) 3-Dehydroquinate => 3-Dehydroshikimate. 3-Dehydroquinate <=> 3-Dehydroshikimate + H2O (R03084, EC 4.2.1.10). Catalysed by 3-dehydroquinate dehydratase II: yqhS (MOTHA_c16170).
(4) 3-Dehydroshikimate => Shikimate. Shikimate + NADP+ <=> 3-Dehydroshikimate + NADPH + H+ (R02413, EC 1.1.1.25). Catalysed by shikimate dehydrogenase: aroE (MOTHA_c16350).
(5) Shikimate => Shikimate 3-phosphate. ATP + Shikimate <=> ADP + Shikimate 3-phosphate (R02412, EC 2.7.1.71). Catalysed by shikimate kinase: aroK (MOTHA_c16330).
(6) Shikimate 3-phosphate => 5-O-(1-Carboxyvinyl)-3-phosphoshikimate. Phosphoenolpyruvate + Shikimate 3-phosphate <=> Orthophosphate + 5-O-(1-Carboxyvinyl)-3-phosphoshikimate (R03460, EC 2.5.1.19). Catalysed by 3-phosphoshikimate 1-carboxyvinyltransferase: aroA1 (MOTHA_c14030).
(7) 5-O-(1-Carboxyvinyl)-3-phosphoshikimate => Chorismate. 5-O-(1-Carboxyvinyl)-3-phosphoshikimate <=> Chorismate + Orthophosphate (R01714, EC 4.2.3.5). Catalysed by chorismate synthase: aroF2 (MOTHA_c16340).

Reaction sequence 6
(1) Chorismate => Anthranilate. Chorismate + Ammonia <=> Anthranilate + Pyruvate + H2O (R00985, EC 4.1.3.27). Catalysed by anthranilate synthase component I: trpE (MOTHA_c14130); anthranilate synthase component II: pabA (MOTHA_c14120). Alternatively: Chorismate + L-Glutamine <=> Anthranilate + Pyruvate + L-Glutamate (R00986, EC 4.1.3.27). Catalysed by anthranilate synthase component I: trpE; anthranilate synthase component II: pabA.
(2) Anthranilate => N-(5-Phospho-D-ribosyl)anthranilate. N-(5-Phospho-D-ribosyl)anthranilate + Diphosphate <=> Anthranilate + 5-Phospho-alpha-D-ribose 1-diphosphate (R01073, EC 2.4.2.18). Catalysed by anthranilate phosphoribosyltransferase: trpD (MOTHA_c14110).
(3) N-(5-Phospho-D-ribosyl)anthranilate <=> 1-(2-Carboxyphenylamino)-1-deoxy-D-ribulose 5-phosphate (R03509, EC 5.3.1.24). Catalysed by phosphoribosylanthranilate isomerase: trpF (MOTHA_c14090).
(4) 1-(2-Carboxyphenylamino)-1-deoxy-D-ribulose 5-phosphate => Indoleglycerol phosphate. 1-(2-Carboxyphenylamino)-1-deoxy-D-ribulose 5-phosphate <=> Indoleglycerol phosphate + CO2 + H2O (R03508, EC 4.1.1.48). Catalysed by indole-3-glycerol phosphate synthase: trpC (MOTHA_c14100).
(5) Indoleglycerol phosphate => L-Tryptophan. L-Serine + Indoleglycerol phosphate <=> L-Tryptophan + D-Glyceraldehyde 3-phosphate + H2O (R02722, EC 4.2.1.20). Catalysed by tryptophan synthase alpha chain: trpA (MOTHA_c14070); tryptophan synthase beta chain: trpB (MOTHA_c14080).

Reaction sequence 7
(1) Glycerone phosphate <=> D-Glyceraldehyde 3-phosphate. D-Glyceraldehyde 3-phosphate <=> Glycerone phosphate (R01015, EC 5.3.1.1). Catalysed by triosephosphate isomerase (TIM): tpiA (MOTHA_c02770).
(2) D-Glyceraldehyde 3-phosphate <=> 3-Phospho-D-glyceroyl phosphate. D-Glyceraldehyde 3-phosphate + Orthophosphate + NAD+ <=> 3-Phospho-D-glyceroyl phosphate + NADH + H+ (R01061, EC 1.2.1.12). Catalysed by glyceraldehyde 3-phosphate dehydrogenase (phosphorylating): gap (MOTHA_c02750).
(3) 3-Phospho-D-glyceroyl phosphate <=> 3-Phospho-D-glycerate. ATP + 3-Phospho-D-glycerate <=> ADP + 3-Phospho-D-glyceroyl phosphate (R01512, EC 2.7.2.3). Catalysed by phosphoglycerate kinase: pgk (MOTHA_c02760).
(4) 3-Phospho-D-glycerate <=> 2-Phospho-D-glycerate. 2-Phospho-D-glycerate <=> 3-Phospho-D-glycerate (R01518, EC 5.4.2.12). Catalysed by 2,3-bisphosphoglycerate-independent phosphoglycerate mutase: gpmI (MOTHA_c02780).
(5) 2-Phospho-D-glycerate <=> Phosphoenolpyruvate. 2-Phospho-D-glycerate <=> Phosphoenolpyruvate + H2O (R00658, EC 4.2.1.11). Catalysed by enolase 1/2/3: eno (MOTHA_c02790).
(6) Phosphoenolpyruvate => Pyruvate. ATP + Pyruvate <=> ADP + Phosphoenolpyruvate (R00200, EC 2.7.1.40). Catalysed by pyruvate kinase: pyk (MOTHA_c19790).

Reaction sequence 8
(1) L-Glutamate => N-Acetyl-L-glutamate. Acetyl-CoA + L-Glutamate <=> CoA + N-Acetyl-L-glutamate (R00259, EC 2.3.1.1). Catalysed by glutamate N-acetyltransferase / amino-acid N-acetyltransferase: argJ (MOTHA_c24310).
(2) N-Acetyl-L-glutamate => N-Acetyl-L-glutamate 5-phosphate. ATP + N-Acetyl-L-glutamate <=> ADP + N-Acetyl-L-glutamate 5-phosphate (R02649, EC 2.7.2.8). Catalysed by acetylglutamate kinase: argB (MOTHA_c24300).
(3) N-Acetyl-L-glutamate 5-phosphate => N-Acetyl-L-glutamate 5-semialdehyde. N-Acetyl-L-glutamate 5-semialdehyde + Orthophosphate + NADP+ <=> N-Acetyl-L-glutamate 5-phosphate + NADPH + H+ (R03443, EC 1.2.1.38). Catalysed by N-acetyl-gamma-glutamyl-phosphate reductase: argC (MOTHA_c24320).
(4) N-Acetyl-L-glutamate 5-semialdehyde => N-Acetylornithine. N-Acetylornithine + 2-Oxoglutarate <=> N-Acetyl-L-glutamate 5-semialdehyde + L-Glutamate (R02283, EC 2.6.1.11). Catalysed by acetylornithine/N-succinyldiaminopimelate aminotransferase: argD (MOTHA_c24290).
(5) N-Acetylornithine => L-Ornithine. N-Acetylornithine + L-Glutamate <=> L-Ornithine + N-Acetyl-L-glutamate (R02282, EC 2.3.1.35). Catalysed by glutamate N-acetyltransferase / amino-acid N-acetyltransferase: argJ.

Reaction sequence 9
(1) D-Fructose 6-phosphate + D-Glyceraldehyde 3-phosphate <=> D-Erythrose 4-phosphate + D-Xylulose 5-phosphate (R01067, EC 2.2.1.1). Catalysed by transketolase: tkt (MOTHA_c02480), dxs1 (MOTHA_c02490).
(2) D-Erythrose 4-phosphate + D-Fructose 6-phosphate <=> Sedoheptulose 7-phosphate + D-Glyceraldehyde 3-phosphate. Sedoheptulose 7-phosphate + D-Glyceraldehyde 3-phosphate <=> D-Erythrose 4-phosphate + D-Fructose 6-phosphate (R08575, EC 2.2.1.2). Catalysed by transaldolase: tal (MOTHA_c25540).
(3) Sedoheptulose 7-phosphate + D-Glyceraldehyde 3-phosphate <=> D-Ribose 5-phosphate + D-Xylulose 5-phosphate (R01641, EC 2.2.1.1). Catalysed by transketolase: tkt, dxs1.
(4) D-Xylulose 5-phosphate <=> D-Ribulose 5-phosphate. D-Ribulose 5-phosphate <=> D-Xylulose 5-phosphate (R01529, EC 5.1.3.1). Catalysed by ribulose-phosphate 3-epimerase: rpe (MOTHA_c09560).
(5) D-Ribulose 5-phosphate <=> D-Ribose 5-phosphate. D-Ribose 5-phosphate <=> D-Ribulose 5-phosphate (R01056, EC 5.3.1.6). Catalysed by ribose 5-phosphate isomerase B: ywlF (MOTHA_c25430).

Reaction sequence 10
(1) Oxaloacetate + Acetyl-CoA => Citrate. Citrate + CoA <=> Acetyl-CoA + H2O + Oxaloacetate (R00351, EC 2.3.3.1, 2.3.3.5). Catalysed by citrate synthase: citA (MOTHA_c11710).
(2) Citrate => Isocitrate. Citrate <=> cis-Aconitate + H2O (R01325, EC 4.2.1.3). Catalysed by aconitate hydratase: dmdA1 (MOTHA_c19960). Then: Isocitrate <=> cis-Aconitate + H2O (R01900, EC 4.2.1.3). Catalysed by aconitate hydratase: dmdA1. Alternatively: Citrate <=> Isocitrate (R01324, EC 4.2.1.3). Catalysed by aconitate hydratase: dmdA1.
(3) Isocitrate => 2-Oxoglutarate. Isocitrate + NAD+ <=> 2-Oxoglutarate + CO2 + NADH + H+ (R00709, EC 1.1.1.41). Catalysed by isocitrate dehydrogenase (NAD+): icd (MOTHA_c10390).

Reaction sequence 11
(1) L-Glutamate => L-Glutamyl 5-phosphate. ATP + L-Glutamate <=> ADP + L-Glutamyl 5-phosphate (R00239, EC 2.7.2.11). Catalysed by glutamate 5-kinase: proB (MOTHA_c05990).
(2) L-Glutamyl 5-phosphate => L-Glutamate 5-semialdehyde. L-Glutamate 5-semialdehyde + Orthophosphate + NADP+ <=> L-Glutamyl 5-phosphate + NADPH + H+ (R03313, EC 1.2.1.41). Catalysed by glutamate-5-semialdehyde dehydrogenase: proA (MOTHA_c06000).
(3) L-Glutamate 5-semialdehyde => (S)-1-Pyrroline-5-carboxylate. L-Glutamate 5-semialdehyde <=> (S)-1-Pyrroline-5-carboxylate + H2O (R03314). Non-enzymatic.
(4) (S)-1-Pyrroline-5-carboxylate => L-Proline. L-Proline + NADP+ <=> (S)-1-Pyrroline-5-carboxylate + NADPH + H+ (R01251, EC 1.5.1.2). Catalysed by pyrroline-5-carboxylate reductase: proC (MOTHA_c09000).

Reaction sequence 12
(1) Carbamoyl phosphate + L-Ornithine => L-Citrulline. Carbamoyl phosphate + L-Ornithine <=> Orthophosphate + L-Citrulline (R01398, EC 2.1.3.3). Catalysed by ornithine carbamoyltransferase: argF (MOTHA_c24280).
(2) L-Citrulline + L-Aspartate => N-(L-Arginino)succinate. ATP + L-Citrulline + L-Aspartate <=> AMP + Diphosphate + N-(L-Arginino)succinate (R01954, EC 6.3.4.5). Catalysed by argininosuccinate synthase: argG (MOTHA_c24270).
(3) N-(L-Arginino)succinate => L-Arginine + Fumarate. N-(L-Arginino)succinate <=> Fumarate + L-Arginine (R01086, EC 4.3.2.1). Catalysed by argininosuccinate lyase: argH1 (MOTHA_c24260).

Reaction sequence 13
(1) L-Serine => O-Acetyl-L-serine. L-Serine + Acetyl-CoA <=> O-Acetyl-L-serine + CoA (R00586, EC 2.3.1.30). Catalysed by serine O-acetyltransferase: cysE (MOTHA_c26420).
(2) O-Acetyl-L-serine + Hydrogen sulfide => L-Cysteine. O-Acetyl-L-serine + Hydrogen sulfide <=> L-Cysteine + Acetate (R00897, EC 2.5.1.47). Catalysed by cysteine synthase: cysK1 (MOTHA_c17960), cysK2 (MOTHA_c20900).

Reaction sequence 14
(1) Chorismate <=> Prephenate (R01715, EC 5.4.99.5). Catalysed by chorismate mutase: aroH (MOTHA_c14140).
(2) Prephenate => Phenylpyruvate. Prephenate <=> Phenylpyruvate + H2O + CO2 (R01373, EC 4.2.1.51). Catalysed by prephenate dehydratase: pheA (MOTHA_c14050).
(3) Phenylpyruvate => L-Phenylalanine. L-Phenylalanine + 2-Oxoglutarate <=> Phenylpyruvate + L-Glutamate (R00694, EC 2.6.1.1, 2.6.1.9). Catalysed by aspartate aminotransferase: MOTHA_c15650, MOTHA_c20730; histidinol-phosphate aminotransferase: hisC2.

Reaction sequence 15
(1) Chorismate => Prephenate. Reaction R01715 (aroH), as in step 1 of reaction sequence 14.
(2) Prephenate => 3-(4-Hydroxyphenyl)pyruvate. Prephenate + NAD+ <=> 3-(4-Hydroxyphenyl)pyruvate + CO2 + NADH + H+ (R01728, EC 1.3.1.12). Catalysed by prephenate dehydrogenase: MOTHA_c14040.
(3) 3-(4-Hydroxyphenyl)pyruvate => L-Tyrosine. L-Tyrosine + 2-Oxoglutarate <=> 3-(4-Hydroxyphenyl)pyruvate + L-Glutamate (R00734, EC 2.6.1.1, 2.6.1.9). Catalysed by aspartate aminotransferase: MOTHA_c15650, MOTHA_c20730; histidinol-phosphate aminotransferase: hisC2.

Reaction sequence 16 (genes listed for only part of it)
(1) Pyruvate => (R)-2-Methylmalate. Reaction R07399. No gene is listed for this step.
(2) (R)-2-Methylmalate => 2-Methylmaleate. (R)-2-Methylmalate <=> 2-Methylmaleate + H2O (R03896, EC 4.2.1.35). Catalysed by 3-isopropylmalate/(R)-2-methylmalate dehydratase large subunit: dmdA2 (MOTHA_c23930); 3-isopropylmalate/(R)-2-methylmalate dehydratase small subunit: DmdB (MOTHA_c23920).
(3) 2-Methylmaleate => D-erythro-3-Methylmalate. 2-Methylmaleate + H2O <=> D-erythro-3-Methylmalate (R03898, EC 4.2.1.35). Catalysed by 3-isopropylmalate/(R)-2-methylmalate dehydratase large subunit: dmdA2; 3-isopropylmalate/(R)-2-methylmalate dehydratase small subunit: DmdB.
(4) D-erythro-3-Methylmalate => 2-Oxobutanoate. 2-Oxobutanoate + CO2 + NADH + H+ <=> D-erythro-3-Methylmalate + NAD+ (R00994, EC 1.1.1.85). Catalysed by 3-isopropylmalate dehydrogenase: leuB (MOTHA_c23910).

Reaction sequence 17 (genes listed for only part of it)
(1) 3-Phospho-D-glycerate <=> 3-Phosphonooxypyruvate. 3-Phospho-D-glycerate + NAD+ <=> 3-Phosphonooxypyruvate + NADH + H+ (R01513, EC 1.1.1.95). Catalysed by D-3-phosphoglycerate dehydrogenase / 2-oxoglutarate reductase: serA (MOTHA_c00190).
(2) 3-Phosphonooxypyruvate <=> O-Phospho-L-serine. Reaction R04173. No gene is listed for this step.
(3) O-Phospho-L-serine => L-Serine. O-Phospho-L-serine + H2O <=> L-Serine + Orthophosphate (R00582, EC 3.1.3.3). Catalysed by phosphoserine phosphatase: pspA (MOTHA_c11540).

Reaction sequence 18 (genes listed for only part of it)
(1) D-Ribulose 5-phosphate + Formaldehyde <=> D-arabino-Hex-3-ulose 6-phosphate. Reaction R05338. No gene is listed for this step.
(2) D-arabino-Hex-3-ulose 6-phosphate <=> D-Fructose 6-phosphate. Reaction R05339. No gene is listed for this step.
(3) D-Fructose 6-phosphate <=> D-Fructose 1,6-bisphosphate. ATP + D-Fructose 6-phosphate <=> ADP + D-Fructose 1,6-bisphosphate (R00756, EC 2.7.1.11). Catalysed by 6-phosphofructokinase 1: pfkA (MOTHA_c19800); ATP-dependent phosphofructokinase / diphosphate-dependent phosphofructokinase: pfkA11 (MOTHA_c12990), pfkA12 (MOTHA_c18320).
(4) D-Fructose 1,6-bisphosphate <=> D-Glyceraldehyde 3-phosphate. D-Fructose 1,6-bisphosphate <=> Glycerone phosphate + D-Glyceraldehyde 3-phosphate (R01068, EC 4.1.2.13). Catalysed by fructose 1,6-bisphosphate aldolase/phosphatase: MOTHA_c24070; fructose-bisphosphate aldolase, class II: fba (MOTHA_c25560).

Further reactions
  N-Succinyl-2-L-amino-6-oxoheptanedioate => N-Succinyl-LL-2,6-diaminoheptanedioate. N-Succinyl-LL-2,6-diaminoheptanedioate + 2-Oxoglutarate <=> N-Succinyl-2-L-amino-6-oxoheptanedioate + L-Glutamate (R04475, EC 2.6.1.17). Catalysed by acetylornithine/N-succinyldiaminopimelate aminotransferase: argD.
  N-Acetylornithine + Carbamoyl phosphate => N-Acetyl-L-citrulline. Carbamoyl phosphate + N-Acetylornithine <=> Orthophosphate + N-Acetyl-L-citrulline (R07245, EC 2.1.3.9). Catalysed by N-acetylornithine carbamoyltransferase: argF' (MOTHA_c21170).
  L-Methionine => S-Adenosyl-L-methionine. Orthophosphate + Diphosphate + S-Adenosyl-L-methionine <=> ATP + L-Methionine + H2O (R00177, EC 2.5.1.6). Catalysed by S-adenosylmethionine synthetase: metK (MOTHA_c09360).
  O-Phospho-L-homoserine => L-Threonine. O-Phospho-L-homoserine + H2O <=> L-Threonine + Orthophosphate (R01466, EC 4.2.3.1). Catalysed by threonine synthase: thrC1 (MOTHA_c13760), thrC2 (MOTHA_c21190).
  L-Arogenate => L-Phenylalanine. L-Arogenate <=> L-Phenylalanine + H2O + CO2 (R00691, EC 4.2.1.51). Catalysed by prephenate dehydratase: pheA.
  D-Ribose 5-phosphate => 5-Phospho-alpha-D-ribose 1-diphosphate. ATP + D-Ribose 5-phosphate <=> AMP + 5-Phospho-alpha-D-ribose 1-diphosphate (R01049, EC 2.7.6.1). Catalysed by ribose-phosphate pyrophosphokinase: prs (MOTHA_c00800).
  3-Methyl-2-oxobutanoic acid => alpha-Isopropylmalate. alpha-Isopropylmalate + CoA <=> Acetyl-CoA + 3-Methyl-2-oxobutanoic acid + H2O (R01213, EC 2.3.3.13). Catalysed by 2-isopropylmalate synthase: leuA3 (MOTHA_c23900), leuA4 (MOTHA_c23940).
  alpha-Isopropylmalate => (2R,3S)-3-Isopropylmalate. (2R,3S)-3-Isopropylmalate <=> alpha-Isopropylmalate (R10170, EC 4.2.1.33). Catalysed by 3-isopropylmalate/(R)-2-methylmalate dehydratase large subunit: dmdA2; 3-isopropylmalate/(R)-2-methylmalate dehydratase small subunit: DmdB.
  (2R,3S)-3-Isopropylmalate => 4-Methyl-2-oxopentanoate. (2R,3S)-3-Isopropylmalate + NAD+ <=> 4-Methyl-2-oxopentanoate + CO2 + NADH + H+ (R10052, EC 1.1.1.85). Catalysed by 3-isopropylmalate dehydrogenase: leuB.
  L-Aspartate <=> Oxaloacetate. L-Aspartate + 2-Oxoglutarate <=> Oxaloacetate + L-Glutamate (R00355, EC 2.6.1.1). Catalysed by aspartate aminotransferase: MOTHA_c15650, MOTHA_c20730.
  L-Aspartate => L-Asparagine. ATP + L-Aspartate + L-Glutamine + H2O <=> AMP + Diphosphate + L-Asparagine + L-Glutamate (R00578, EC 6.3.5.4). Catalysed by asparagine synthase (glutamine-hydrolysing): asnO (MOTHA_c13680).
  L-Glutamate => L-Glutamine. ATP + L-Glutamate + Ammonia <=> ADP + Orthophosphate + L-Glutamine (R00253, EC 6.3.1.2). Catalysed by glutamine synthetase: glnA1 (MOTHA_c13630), glnA2 (MOTHA_c13660), glnA3 (MOTHA_c18610), glnA4 (MOTHA_c24420).
  L-Glutamine => L-Glutamate. 2 L-Glutamate + NADP+ <=> L-Glutamine + 2-Oxoglutarate + NADPH + H+ (R00114, EC 1.4.1.13). Catalysed by glutamate synthase (NADPH) small chain: gltD1 (MOTHA_c15930).
  Glycine <=> L-Serine. 5,10-Methylenetetrahydrofolate + Glycine + H2O <=> Tetrahydrofolate + L-Serine (R00945, EC 2.1.2.1). Catalysed by glycine hydroxymethyltransferase: glyA (MOTHA_c25410).
  L-Serine => Pyruvate. L-Serine <=> Pyruvate + Ammonia (R00220, EC 4.3.1.17). Catalysed by L-serine dehydratase: sdhA (MOTHA_c20640), sdhB (MOTHA_c20650).
  (S)-1-Pyrroline-5-carboxylate => L-Proline. L-Proline + NAD+ <=> (S)-1-Pyrroline-5-carboxylate + NADH + H+ (R01248, EC 1.5.1.2). Catalysed by pyrroline-5-carboxylate reductase: proC.
  O-Phospho-L-serine => L-Cysteine. O-Phospho-L-serine + Hydrogen sulfide <=> L-Cysteine + Orthophosphate (R07274, EC 2.5.1.47). Catalysed by cysteine synthase: cysK1, cysK2.
  L-Histidinol => L-Histidine. L-Histidinol + 2 NAD+ + H2O <=> L-Histidine + 2 NADH + 2 H+ (R01158, EC 1.1.1.23). Catalysed by histidinol dehydrogenase: hisD.
  L-Leucine <=> 4-Methyl-2-oxopentanoate. L-Leucine + 2-Oxoglutarate <=> 4-Methyl-2-oxopentanoate + L-Glutamate (R01090, EC 2.6.1.42). Catalysed by branched-chain amino acid aminotransferase: ilvE2.

The pathway described above: Biosynthesis of amino acids - Neomoorella thermoacetica DSM 2955
KEGG pathway mthz01230
Class: Pathway map

Modules complete in this genome
  Lysine biosynthesis, DAP aminotransferase pathway, aspartate => lysine (M00527)
  Valine/isoleucine biosynthesis, pyruvate => valine / 2-oxobutanoate => isoleucine (M00019)
  Cysteine biosynthesis, serine => cysteine (M00021)
  Shikimate pathway, phosphoenolpyruvate + erythrose-4P => chorismate (M00022)
  Tryptophan biosynthesis, chorismate => tryptophan (M00023)
  Histidine biosynthesis, PRPP => histidine (M00026)
  Ornithine biosynthesis, glutamate => ornithine (M00028)
  Citrate cycle, first carbon oxidation, oxaloacetate => 2-oxoglutarate (M00010)
  Glycolysis, core module involving three-carbon compounds (M00002)
  PRPP biosynthesis, ribose-5P => PRPP (M00005)
  Pentose phosphate pathway, non-oxidative phase, fructose-6P => ribose-5P (M00007)
  Proline biosynthesis, glutamate => proline (M00015)
  Methionine biosynthesis, aspartate => homoserine => methionine (M00017)
  Threonine biosynthesis, aspartate => homoserine => threonine (M00018)
  Leucine biosynthesis, 2-oxoisovalerate => 2-oxoisocaproate (M00432)
  Arginine biosynthesis, ornithine => arginine (M00844)
